One subsystem of 1403338.3 (emmamglass/PATHGENN), a genome-scale metabolic model of Porphyromonas gingivalis A7A1-28: 31 reactions and 9 genes.
The model file names no subsystems; reactions are grouped by the subsystem or pathway that their identifiers have in BiGG, VMH, KEGG or MetaCyc, so a group may be only a fragment of its pathway.
The model names genes by KEGG entries, such as pgt:PGTDC60_0351. These are probably homologs, not this organism's own genes.

reaction | equation | compartment | EC | gene rule | PMID
Fatty-Acid Synthase | (R)-3-Hydroxyoctanoyl-[acyl-carrier protein] <-> (2E)-Octenoyl-[acp] + H2O | cytosol | 2.3.1.85, 2.3.1.86, 4.2.1.58 | pgt:PGTDC60_0351 | -
Trans Oct-2-Enoyl-[Acp] Reductase | NAD + Octanoyl-ACP <-> NADH + H+ + (2E)-Octenoyl-[acp] | cytosol | 1.3.1.9, 2.3.1.86 | pgn:PGN_0891 or spyo:STAB901_07235 | -
Fatty-Acid Synthase | D-3-Hydroxyhexanoyl-[acp] <-> (2E)-Hexenoyl-[acp] + H2O | cytosol | 2.3.1.85, 2.3.1.86, 4.2.1.58 | pgt:PGTDC60_0351 | -
Trans Hex-2-Enoyl-[Acp]-Reductase | NAD + Hexanoyl-ACP <-> NADH + H+ + (2E)-Hexenoyl-[acp] | cytosol | 1.3.1.9, 2.3.1.86 | pgn:PGN_0891 or spyo:STAB901_07235 | -
Fatty-Acid Synthase | (R)-3-Hydroxydecanoyl-[acyl-carrier protein] <-> (2E)-Decenoyl-[acp] + H2O + H+ | cytosol | 2.3.1.85, 2.3.1.86, 4.2.1.58 | pgt:PGTDC60_0351 | -
2enoyl-acp reductase (c10:0) | NAD + Decanoyl-ACP <-> NADH + 2 H+ + (2E)-Decenoyl-[acp] | cytosol | 1.3.1.9, 2.3.1.86 | pgn:PGN_0891 or spyo:STAB901_07235 | -
Crotonoyl-[Acyl-Carrier-Protein] Hydratase | (R)-3-Hydroxybutanoyl-[acyl-carrier protein] <-> But-2-enoyl-[acyl-carrier protein] + H2O | cytosol | 4.2.1.58 | pgt:PGTDC60_0351 | -
2enoyl-acp reductase (c4:0) | NAD + Butyryl-ACP <-> NADH + 2 H+ + But-2-enoyl-[acyl-carrier protein] | cytosol | 1.3.1.9, 2.3.1.86 | pgn:PGN_0891 or spyo:STAB901_07235 | -
Fatty-Acid Synthase | D-3-Hydroxydodecanoyl-[acp] <-> (2E)-Dodecenoyl-[acp] + H2O | cytosol | 2.3.1.85, 2.3.1.86, 4.2.1.58 | pgt:PGTDC60_0351 | -
Trans Dodec-2-Enoyl-[Acp] Reductase | NAD + Dodecanoyl-ACP <-> NADH + 2 H+ + (2E)-Dodecenoyl-[acp] | cytosol | 1.3.1.9, 2.3.1.86 | pgn:PGN_0891 or spyo:STAB901_07235 | -
Fatty-Acid Synthase | HMA <-> (2E)-Tetradecenoyl-[acp] + H2O | cytosol | 2.3.1.85, 2.3.1.86, 4.2.1.59 | pgt:PGTDC60_0351 | -
C-acyltransferase(decarboxylating, oxoacyl- and enoyl-reducing) | NAD + Myristoyl-ACP <-> NADH + 2 H+ + (2E)-Tetradecenoyl-[acp] | cytosol | 1.3.1.9, 2.3.1.86 | pgn:PGN_0891 or spyo:STAB901_07235 | -
Fatty-Acid Synthase | R-3-hydroxypalmitoyl-acyl-carrierprotein- + 2 H+ <-> (2E)-Hexadecenoyl-[acp] + H2O | cytosol | 2.3.1.85, 2.3.1.86, 4.2.1.61 | pgt:PGTDC60_0351 | -
2enoyl-acp reductase (c16:0) | NAD + hexadecanoyl-acp <-> NADH + H+ + (2E)-Hexadecenoyl-[acp] | cytosol | 1.3.1.9, 2.3.1.86 | pgn:PGN_0891 or spyo:STAB901_07235 | -
Acyl-Coenzyme A Ligase | Palmitate + ATP + CoA -> PPi + AMP + H+ + Palmitoyl-CoA | cytosol | 6.2.1.3 | pgi:PG_1829 or pgn:PGN_1245 | -
(3R)-3-Hydroxypalmitoyl-[acyl-carrier-protein]:NADP+ oxidoreductase | NADP + 2 H+ + R-3-hydroxypalmitoyl-acyl-carrierprotein- <-> NADPH + 3-oxohexadecanoyl-acp | cytosol | 1.1.1.100, 2.3.1.85, 2.3.1.86 | pcre:NCTC12858_00467 or pgi:PG_1239 | -
3-oxoacyl-[acyl-carrier-protein] synthase | Myristoyl-ACP + Malonyl-acyl-carrierprotein- <-> 3-oxohexadecanoyl-acp + CO2 + ACP | cytosol | 2.3.1.179, 2.3.1.180, 2.3.1.41 | pgi:PG_1764 | -
3-oxo-hexanoyl-[acyl-carrier protein] synthase | Butyryl-ACP + Malonyl-acyl-carrierprotein- <-> 3-Oxohexanoyl-[acp] + CO2 + ACP | cytosol | 2.3.1.179, 2.3.1.180, 2.3.1.41 | pgi:PG_1764 | -
3-Hydroxyhexanoyl-[Acyl-Carrier Protein] Reductase | NADP + D-3-Hydroxyhexanoyl-[acp] <-> NADPH + 3-Oxohexanoyl-[acp] | cytosol | 1.1.1.100, 2.3.1.85, 2.3.1.86 | pcre:NCTC12858_00467 or pgi:PG_1239 | -
3-oxo-decanoyl-[acyl-carrier protein] synthase | Octanoyl-ACP + Malonyl-acyl-carrierprotein- <-> 3-oxodecanoyl-acp + CO2 + ACP | cytosol | 2.3.1.179, 2.3.1.180, 2.3.1.41 | pgi:PG_1764 | -
(3R)-3-Hydroxydecanoyl-[acyl-carrier-protein]:NADP+ oxidoreductase | NADP + (R)-3-Hydroxydecanoyl-[acyl-carrier protein] <-> NADPH + H+ + 3-oxodecanoyl-acp | cytosol | 1.1.1.100, 2.3.1.85, 2.3.1.86 | pcre:NCTC12858_00467 or pgi:PG_1239 | -
Beta-Ketoacyl-Acp Synthetase | Dodecanoyl-ACP + Malonyl-acyl-carrierprotein- <-> 3-oxotetradecanoyl-acp + CO2 + ACP | cytosol | 2.3.1.179, 2.3.1.180, 2.3.1.41 | pgi:PG_1764 | -
3-Oxo-Meristoyl-[Acyl-Carrier Protein] Reductase | NADP + HMA <-> NADPH + 3-oxotetradecanoyl-acp | cytosol | 1.1.1.100, 2.3.1.85, 2.3.1.86 | pcre:NCTC12858_00467 or pgi:PG_1239 | -
3-oxo-octanoyl-[acyl-carrier protein] synthase | Hexanoyl-ACP + H+ + Malonyl-acyl-carrierprotein- <-> 3-oxooctanoyl-acp + CO2 + ACP | cytosol | 2.3.1.179, 2.3.1.180, 2.3.1.41 | pgi:PG_1764 | -
(3R)-3-Hydroxyoctanoyl-[acyl-carrier-protein]:NADP+ oxidoreductase | NADP + (R)-3-Hydroxyoctanoyl-[acyl-carrier protein] <-> NADPH + H+ + 3-oxooctanoyl-acp | cytosol | 1.1.1.100, 2.3.1.85, 2.3.1.86 | pcre:NCTC12858_00467 or pgi:PG_1239 | -
Acetoacetyl-[Acyl-Carrier Protein] Synthase | Acetyl-ACP + Malonyl-acyl-carrierprotein- <-> Acetoacetyl-ACP + CO2 + ACP | cytosol | 2.3.1.179, 2.3.1.180, 2.3.1.41 | pgi:PG_1764 | -
(3R)-3-Hydroxybutanoyl-[acyl-carrier protein]:NADP+ oxidoreductase | NADP + (R)-3-Hydroxybutanoyl-[acyl-carrier protein] <-> NADPH + Acetoacetyl-ACP | cytosol | 1.1.1.100, 2.3.1.85, 2.3.1.86 | pcre:NCTC12858_00467 or pgi:PG_1239 | -
3-oxo-dodecanoyl-[acyl-carrier protein] synthase | Decanoyl-ACP + Malonyl-acyl-carrierprotein- <-> 3-oxododecanoyl-acp + CO2 + ACP | cytosol | 2.3.1.179, 2.3.1.180, 2.3.1.41 | pgi:PG_1764 | -
3-Oxo-Dodecanoyl-[Acyl-Carrier Protein] Reductase | NADP + D-3-Hydroxydodecanoyl-[acp] <-> NADPH + 3-oxododecanoyl-acp | cytosol | 1.1.1.100, 2.3.1.85, 2.3.1.86 | pcre:NCTC12858_00467 or pgi:PG_1239 | -
3-Oxoacyl-[Acyl-Carrier-Protein] Synthase Homolog | hexadecanoyl-acp + H+ + Malonyl-acyl-carrierprotein- <-> 3-Oxostearoyl-[acp] + CO2 + ACP | cytosol | 2.3.1.-, 2.3.1.179, 2.3.1.41 | pgi:PG_1764 | -
FabD | H+ + Malonyl-CoA + ACP <-> CoA + Malonyl-acyl-carrierprotein- | cytosol | 2.3.1.39, 2.3.1.85, 2.3.1.86 | pgi:PG_0138 | -

Subsystem: Fatty acid biosynthesis